One subsystem of bin_038 (David-Lee86/min-com-choc), a genome-scale metabolic model of an organism or community that the file does not name: 3 reactions and 1 gene.

1. (S)-Lactaldehyde:NADP+ oxidoreductase
   methylglyoxal + NADPH + H+ → (S)-lactaldehyde + NADP+  (cytosol)

2. (S)-lactaldehyde:NAD+ oxidoreductase
   (S)-lactaldehyde + NAD+ + H2O → (S)-lactate + NADH + 2 H+  (cytosol)

3. (S)-lactate:ferricytochrome-c 2-oxidoreductase
   (S)-lactate + 2 an oxidized c-type cytochrome → pyruvate + 2 a reduced c-type cytochrome + 2 H+  (cytosol)
   Genes: bin_038_contig6_2029438_2030841_-

Subsystem: methylglyoxal degradation V